One subsystem of L_lactis_NZ9000 (DriesClose/Validation-PaRMMoSaHN), a genome-scale metabolic model of an organism or community that the file does not name: 11 reactions and 9 genes.

- Pyruvate + NAD + CoA => CO2 + NADH + Acetyl-CoA in the cytosol. pyruvate:NAD+ 2-oxidoreductase (CoA-acetylating) (EC 1.8.1.4, 1.6.4.3), encoded by (KDHFCO_00395 and KDHFCO_00400) or KDHFCO_00385 or KDHFCO_00390 or KDHFCO_12095. KEGG R00209; MetaNetX MNXR102425.
- Acetyl-CoA + Dihydrolipoamide <=> CoA + S-Acetyldihydrolipoamide in the cytosol. acetyl-CoA:enzyme N6-(dihydrolipoyl)lysine S-acetyltransferase (EC 2.3.1.12), encoded by KDHFCO_00390. MetaNetX MNXR102430.
- 2-Hydroxyethyl-ThPP + Lipoamide <=> TPP + S-Acetyldihydrolipoamide in the cytosol. 2-(alpha-Hydroxyethyl)thiamine diphosphate:lipoamide (EC 1.2.4.1), encoded by KDHFCO_00395 and KDHFCO_00400.
- H+ + Pyruvate + TPP => CO2 + 2-Hydroxyethyl-ThPP in the cytosol. pyruvate:thiamin diphosphate acetaldehydetransferase (decarboxylating) (EC 2.2.1.6, 4.1.3.18), encoded by KDHFCO_00395 and (KDHFCO_00400 or KDHFCO_06685) and (KDHFCO_06690 or KDHFCO_06850 or KDHFCO_12040). KEGG R00014; MetaNetX MNXR102428.
- NAD + Glycine + Tetrahydrofolate => CO2 + NADH + NH3 + 5-10-Methylenetetrahydrofolate in the cytosol. glycine synthase (EC 1.8.1.4, 1.6.4.3), encoded by KDHFCO_00385 or KDHFCO_12095. KEGG R01221; MetaNetX MNXR100330.
- NAD + Dihydrolipoamide <=> H+ + NADH + Lipoamide in the cytosol. Dihydrolipoamide:NAD+ oxidoreductase (EC 1.8.1.4, 1.6.4.3), encoded by KDHFCO_00385 or KDHFCO_12095. KEGG R01698; MetaNetX MNXR100066.
- H+ + Pyruvate + Lipoamide => CO2 + S-Acetyldihydrolipoamide in the cytosol. pyruvate:[dihydrolipoyllysine-residue acetyltransferase]-lipoyllysine 2-oxidoreductase (decarboxylating, acceptor-acetylating) (EC 1.2.4.1), encoded by KDHFCO_00395 and KDHFCO_00400.
- H+ + NAD + CoA + 2-Oxoadipate => CO2 + NADH + Glutaryl-CoA in the cytosol. 2-oxoadipate dehydrogenase complex (EC 1.8.1.4, 1.6.4.3), encoded by KDHFCO_00385 or KDHFCO_00390 or KDHFCO_12095. KEGG R01933; MetaNetX MNXR94818.
- NAD + Dihydrolipolprotein <=> H+ + NADH + Lipoylprotein in the cytosol. dihydrolipoylprotein:NAD+ oxidoreductase (EC 1.8.1.4, 1.6.4.3), encoded by KDHFCO_00385 or KDHFCO_12095. KEGG R03815; MetaNetX MNXR100069.
- NAD + 2-Oxoglutarate + CoA => CO2 + NADH + Succinyl-CoA in the cytosol. 2-Oxoglutarate dehydrogenase complex (EC 1.8.1.4, 1.6.4.3), encoded by KDHFCO_00385 or KDHFCO_00390 or KDHFCO_12095. KEGG R08549; MetaNetX MNXR95655.
- NAD + Dihydrolipoamide-E <=> H+ + NADH + Enzyme N6-(lipoyl)lysine in the cytosol. enzyme N6-(dihydrolipoyl)lysine:NAD+ oxidoreductase (EC 1.8.1.4, 1.6.4.3), encoded by KDHFCO_00385 or KDHFCO_12095.

Subsystem: pyruvate decarboxylation to acetyl CoA